Pathway: Two-component system - Streptococcus pneumoniae 670-6B (serotype 6B)
KEGG pathway snb02020
Organism: Streptococcus pneumoniae 670-6B (serotype 6B) (Prokaryotes > Bacteria > Bacilli > Streptococcus)
Genes are placed on KEGG's reference pathway by orthology. The organism may not use every step.
Class: Environmental Information Processing > Signal transduction

Interactions and regulation (reference wiring, genes placed by orthology)
  Orthophosphate is linked to SP670_2223 [phoR] (relation type not given).
  SP670_2223 [phoR] activates SP670_2222 [phoB1] by phosphorylation.
  Bacitracin/Ramoplanin A2/Vancomycin is linked to SP670_0454 [liaS] (relation type not given).
  SP670_0454 [liaS] activates SP670_0455 [liaR] by phosphorylation.
  SP670_0455 [liaR] induces expression of SP670_0454 [liaS] and SP670_0455 [liaR].
  SP670_2080 [desK] activates SP670_2079 [desR] by phosphorylation.
  SP670_1054 [vicK] activates SP670_1053 [vicR] by phosphorylation.
  Bacitracin is linked to the complex of SP670_1408 [braE] + SP670_1409 [braD] (relation type not given).
  SP670_0158 [saeS] activates SP670_0157 [saeR] by phosphorylation.
  SP670_1524 [ciaH] inhibits SP670_1525 [ciaR].
  SP670_1525 [ciaR] induces expression of SP670_1525 [ciaR] and SP670_1524 [ciaH].
  SP670_0599 [agrC] activates SP670_0598 [agrA] by phosphorylation.
  SP670_2381 [comC] is linked to SP670_2380 [comD] via CSP.
  SP670_2380 [comD] activates SP670_2379 [comE] by phosphorylation.
  SP670_2379 [comE] induces expression of SP670_0120 [comA], SP670_0121 [comB], SP670_2381 [comC], SP670_2380 [comD], SP670_2379 [comE] and SP670_0037 [comX1_2]/SP670_2086 [comX1_2].
  SP670_0235 [yesM]/SP670_0720 [yesM] activates SP670_0236 [yesN] by phosphorylation.
  SP670_1408 [braE] activates SP670_1717 [braS].
  SP670_1717 [braS] activates SP670_1718 [braR] by phosphorylation.
  SP670_1718 [braR] induces expression of SP670_1409 [braD] and SP670_1408 [braE].

Genes
  SP670_2223: histidine kinase PnpS [K07636; EC 2.7.13.3]
  SP670_2222: alkaline phosphatase synthesis transcriptional regulatory proteinphoP [K07658]
  SP670_0897: phosphate-binding protein PstS 1 [K02040]
  SP670_2224: ABC transporter substrate-binding protein - phosphate transport [K02040]
  SP670_2383: trypsin domain protein [K04771; EC 3.4.21.107]
  SP670_1054: sensor protein YycG [K07652; EC 2.7.13.3]
  SP670_1053: alkaline phosphatase synthesis transcriptional regulatory proteinphoP [K07668]
  dnaA (SP670_0001): chromosomal replication initiator protein DnaA [K02313]
  SP670_0158: histidine kinase [K10681; EC 2.7.13.3]
  SP670_0157: response regulator SaeR [K10682]
  SP670_1408: ABC-type antimicrobial peptide transport system, permease component [K19084]
  SP670_1409: bacitracin export ATP-binding protein BceA [K19083]
  SP670_1717: histidine kinase [K19081; EC 2.7.13.3]
  SP670_1718: response regulator [K19082]
  dltA (SP670_2321): D-alanine-activating enzyme [K03367; EC 6.1.1.13]
  SP670_2320: protein DltB [K03739]
  dltC (SP670_2319): D-alanyl carrier protein [K14188; EC 6.1.1.13]
  SP670_2318: D-alanine transfer from undecaprenol-phosphate to the poly [K03740]
  SP670_1524: sensor protein CiaH [K14982; EC 2.7.13.3]
  SP670_1525: transcriptional regulatory protein CiaR [K14983]
  SP670_0687: D-alanyl-D-alanine carboxypeptidase [K07260; EC 3.4.17.14]
  SP670_0599: histidine kinase [K07706; EC 2.7.13.3]
  SP670_0598: response regulator [K07707]
  SP670_0120: transport/processing ATP-binding protein ComA [K12292; EC 3.4.22.-]
  SP670_0121: transport protein ComB [K12293]
  SP670_2381: conserved domain protein [K12415]
  SP670_2380: ComD [K12294; EC 2.7.13.3]
  SP670_2379: response regulator [K12295]
  SP670_0037: competence-specific global transcription modulator [K12296]
  SP670_2086: competence-specific global transcription modulator [K12296]
  SP670_1670: major facilitator:Oxalate:Formate Antiporter [K08177]
  SP670_0033: beta-lactamase [K01467; EC 3.5.2.6]
  SP670_2080: histidine kinase [K07778; EC 2.7.13.3]
  SP670_2079: response regulator [K07693]
  SP670_0454: histidine kinase [K11617; EC 2.7.13.3]
  SP670_0455: response regulator [K11618]
  glnA (SP670_0577): glutamine synthetase, type I [K01915; EC 6.3.1.2]
  SP670_0235: sensor histidine kinase, putative [K07718; EC 2.7.13.3]
  SP670_0720: histidine kinase [K07718; EC 2.7.13.3]
  SP670_0236: DNA-binding response regulator [K07720]
  SP670_2108: phosphotyrosine protein phosphatase [K25307; EC 3.1.3.48]
